Male whole body metabolic reconstruction, Harvetta. (Digital-Metabolic-Twin-Centre/gpuGEM): Pyrimidine catabolism (part 1 of 2)
Organism: Homo sapiens
304 reactions and 26 genes.

reaction | equation | compartment | EC | gene rule | PMID
"Dihydropyrimidinase (5, 6-Dihydrouracil)" | H2O + Dihydrouracil → Hydrogen Ion + Ureidopropionic acid | cytosol | 3.5.2.2 | DPYS or DPYSL3 or DPYSL2 | -
B-Ureidopropionase | 2 Hydrogen Ion + H2O + Ureidopropionic acid → Ammonia + CO2 + beta-Alanine | cytosol | 3.5.1.6 | UPB1 | -
Cytidine Deaminase | Hydrogen Ion + H2O + Cytidine → Ammonia + Uridine | cytosol | 3.5.4.5 | CDA or AICDA | -
Pyrimidine-Nucleoside Phosphorylase (Uracil) | Phosphate + Uridine ⇌ Uracil + Ribose 1-phosphate | cytosol | 2.4.2.2, 2.4.2.3 | UPP1 or UPP2 or UPP1 | -
Dihydrouracil Dehydrogenase (NADP) | NADP + Dihydrouracil ⇌ Hydrogen Ion + NADPH + Uracil | cytosol | 1.3.1.2 | DPYD | -
Deoxycytidine Deaminase | Hydrogen Ion + H2O + Deoxycytidine → Ammonia + Deoxyuridine | cytosol | 3.5.4.5 | CDA or AICDA | -
DUTP Diphosphatase | H2O + Deoxyuridine triphosphate → Hydrogen Ion + Pyrophosphate + dUMP | cytosol | 3.6.1.-, 3.6.1.23, 3.6.1.9 | DUT or ITPA | -
5'-Nucleotidase (CMP) | H2O + Cytidine monophosphate → Phosphate + Cytidine | cytosol | 3.1.3.5, 3.1.3.91 | NT5E or NT5C | -
5'-Nucleotidase (dTMP) | H2O + 5-Thymidylic acid → Phosphate + Thymidine | cytosol | 3.1.3.35, 3.1.3.5, 3.1.3.89 | NT5M | -
5'-Nucleotidase (UMP) | H2O + Uridine 5'-monophosphate → Phosphate + Uridine | cytosol | 3.1.3.5 | NT5E | -
"Dihydropyrimidinase (5, 6-Dihydrouracil)" | H2O + Dihydrouracil → Hydrogen Ion + Ureidopropionic acid | cytosol | 3.5.2.2 | DPYS or DPYSL3 or DPYSL2 | -
B-Ureidopropionase | H2O + 2 Hydrogen Ion + Ureidopropionic acid → Ammonia + CO2 + beta-Alanine | cytosol | 3.5.1.6 | UPB1 | -
Deoxycytidine Deaminase | H2O + Hydrogen Ion + Deoxycytidine → Ammonia + Deoxyuridine | cytosol | 3.5.4.5 | CDA or AICDA | -
Dihydrouracil Dehydrogenase (NADP) | NADP + Dihydrouracil ⇌ Hydrogen Ion + NADPH + Uracil | cytosol | 1.3.1.2 | DPYD | -
Dihydrothymin Dehydrogenase (NADP) | NADP + Dihydrothymine ⇌ Hydrogen Ion + NADPH + Thymine | cytosol | 1.3.1.2 | DPYD | -
DCMP Deaminase | H2O + Hydrogen Ion + dCMP ⇌ Ammonia + dUMP | cytosol | 3.5.4.12 | DCTD | -
Cytidine Deaminase | H2O + Hydrogen Ion + Cytidine → Ammonia + Uridine | cytosol | 3.5.4.5 | CDA or AICDA | -
Pyrimidine-Nucleoside Phosphorylase (Uracil) | Phosphate + Uridine ⇌ Uracil + Ribose 1-phosphate | cytosol | 2.4.2.2, 2.4.2.3 | UPP1 or UPP2 or UPP1 | -
Thymidine Phosphorylase | Phosphate + Thymidine ⇌ Deoxyribose 1-phosphate + Thymine | cytosol | 2.4.2.2, 2.4.2.4 | TYMP | -
5'-Nucleotidase (CMP) | H2O + Cytidine monophosphate → Phosphate + Cytidine | cytosol | 3.1.3.5, 3.1.3.91 | NT5E or NT5C | -
5'-Nucleotidase (dTMP) | H2O + 5-Thymidylic acid → Phosphate + Thymidine | cytosol | 3.1.3.35, 3.1.3.5, 3.1.3.89 | NT5M | -
5'-Nucleotidase (UMP), Extracellular (Colon) | H2O + Uridine 5'-monophosphate → Phosphate + Uridine | luC | - | NT5E | -
"D-3-Amino-Isobutanoate:Pyruvate Aminotransferase, Mitochondrial" | Pyruvic acid + (R)-b-aminoisobutyric acid ⇌ 2-Methyl-3-oxopropanoic acid + L-Alanine | mitochondrion | 2.6.1.40 | AGXT2 | -
(R)-3-Amino-2-Methylpropanoate:2-Oxoglutarate Aminotransferase | Oxoglutaric acid + (R)-b-aminoisobutyric acid ⇌ 2-Methyl-3-oxopropanoic acid + L-Glutamic acid | mitochondrion | - | ABAT | -
"Dihydropyrimidinase (5, 6-Dihydrouracil)" | H2O + Dihydrouracil → Hydrogen Ion + Ureidopropionic acid | cytosol | 3.5.2.2 | DPYS or DPYSL3 or DPYSL2 | -
B-Ureidopropionase | H2O + 2 Hydrogen Ion + Ureidopropionic acid → Ammonia + CO2 + beta-Alanine | cytosol | 3.5.1.6 | UPB1 | -
Beta-Ureidopropionase (D-3-Amino-Isobutanoate Forming) | H2O + 2 Hydrogen Ion + Ureidoisobutyric acid → Ammonia + CO2 + (R)-b-aminoisobutyric acid | cytosol | - | UPB1 | -
Cytidine Deaminase | H2O + Hydrogen Ion + Cytidine → Ammonia + Uridine | cytosol | 3.5.4.5 | CDA or AICDA | -
Pyrimidine-Nucleoside Phosphorylase (Uracil) | Phosphate + Uridine ⇌ Uracil + Ribose 1-phosphate | cytosol | 2.4.2.2, 2.4.2.3 | UPP1 or UPP2 or UPP1 | -
Dihydrouracil Dehydrogenase (NADP) | NADP + Dihydrouracil ⇌ Hydrogen Ion + NADPH + Uracil | cytosol | 1.3.1.2 | DPYD | -
Dihydrothymin Dehydrogenase (NADP) | NADP + Dihydrothymine ⇌ Hydrogen Ion + NADPH + Thymine | cytosol | 1.3.1.2 | DPYD | -
"5, 6-Dihydrothymine:NAD+ Oxidoreductase" | Hydrogen Ion + NADH + Thymine → NAD + Dihydrothymine | cytosol | 1.3.1.1 | - | -
Dihydropyrimidinase (Dihydrothymine) | H2O + Dihydrothymine → Hydrogen Ion + Ureidoisobutyric acid | cytosol | 3.5.2.2 | DPYS | -
DCMP Deaminase | H2O + Hydrogen Ion + dCMP ⇌ Ammonia + dUMP | cytosol | 3.5.4.12 | DCTD | -
Thymidine Phosphorylase | Phosphate + Thymidine ⇌ Deoxyribose 1-phosphate + Thymine | cytosol | 2.4.2.2, 2.4.2.4 | TYMP | -
CDP Diphosphohydrolase | H2O + CDP ⇌ Hydrogen Ion + Phosphate + Cytidine monophosphate | extracellular space | 3.6.1.5, 3.6.1.6 | ENTPD1 or ENTPD3 or ENTPD8 | -
2-Deoxyguanosine 5-Triphosphate Pyrophosphohydrolase | H2O + dGTP ⇌ Hydrogen Ion + 2'-Deoxyguanosine 5'-monophosphate + Pyrophosphate | extracellular space | 3.6.1.-, 3.6.1.19, 3.6.1.9 | ITPA | -
DTDP Diphosphohydrolase | H2O + dTDP ⇌ Hydrogen Ion + Phosphate + 5-Thymidylic acid | extracellular space | 3.6.1.-, 3.6.1.5 | ENTPD1 or ENTPD3 or ENTPD8 | -
DTTP Nucleotidohydrolase | H2O + Thymidine 5'-triphosphate ⇌ Hydrogen Ion + Phosphate + dTDP | extracellular space | 3.6.1.39, 3.6.1.5 | ENTPD1 or ENTPD3 or ENTPD8 | -
Uridine Triphosphate Pyrophosphohydrolase | H2O + Uridine triphosphate → Hydrogen Ion + Uridine 5'-monophosphate + Pyrophosphate | extracellular space | 3.6.1.8, 3.6.1.9 | ITPA | -
"5, 6-Dihydrouracil:NAD+ Oxidoreductase" | NAD + Dihydrouracil → Hydrogen Ion + NADH + Uracil | cytosol | 1.3.1.1 | - | -
"5, 6-Dihydrothymine:NAD+ Oxidoreductase" | Hydrogen Ion + NADH + Thymine → NAD + Dihydrothymine | mitochondrion | 1.3.1.1 | - | -
5'-Nucleotidase (CMP) | H2O + Cytidine monophosphate → Phosphate + Cytidine | cytosol | 3.1.3.5, 3.1.3.91 | NT5E or NT5C | -
5'-Nucleotidase (dTMP) | H2O + 5-Thymidylic acid → Phosphate + Thymidine | cytosol | 3.1.3.35, 3.1.3.5, 3.1.3.89 | NT5M | -
"D-3-Amino-Isobutanoate:Pyruvate Aminotransferase, Mitochondrial" | Pyruvic acid + (R)-b-aminoisobutyric acid ⇌ 2-Methyl-3-oxopropanoic acid + L-Alanine | mitochondrion | 2.6.1.40 | AGXT2 | -
(R)-3-Amino-2-Methylpropanoate:2-Oxoglutarate Aminotransferase | Oxoglutaric acid + (R)-b-aminoisobutyric acid ⇌ 2-Methyl-3-oxopropanoic acid + L-Glutamic acid | mitochondrion | - | ABAT | -
"Dihydropyrimidinase (5, 6-Dihydrouracil)" | H2O + Dihydrouracil → Hydrogen Ion + Ureidopropionic acid | cytosol | 3.5.2.2 | DPYS or DPYSL3 or DPYSL2 | -
B-Ureidopropionase | H2O + 2 Hydrogen Ion + Ureidopropionic acid → Ammonia + CO2 + beta-Alanine | cytosol | 3.5.1.6 | UPB1 | -
Deoxycytidine Deaminase | H2O + Hydrogen Ion + Deoxycytidine → Ammonia + Deoxyuridine | cytosol | 3.5.4.5 | CDA or AICDA | -
Dihydrothymin Dehydrogenase (NADP) | NADP + Dihydrothymine ⇌ Hydrogen Ion + NADPH + Thymine | cytosol | 1.3.1.2 | DPYD | -
"5, 6-Dihydrothymine:NAD+ Oxidoreductase" | Hydrogen Ion + NADH + Thymine → NAD + Dihydrothymine | cytosol | 1.3.1.1 | - | -
DCMP Deaminase | H2O + Hydrogen Ion + dCMP ⇌ Ammonia + dUMP | cytosol | 3.5.4.12 | DCTD | -
5'-Nucleotidase (dUMP) | H2O + dUMP → Phosphate + Deoxyuridine | cytosol | 3.1.3.5, 3.1.3.89 | NT5M | -
Cytidine Deaminase | H2O + Hydrogen Ion + Cytidine → Ammonia + Uridine | cytosol | 3.5.4.5 | CDA or AICDA | -
Pyrimidine-Nucleoside Phosphorylase (Uracil) | Phosphate + Uridine ⇌ Uracil + Ribose 1-phosphate | cytosol | 2.4.2.2, 2.4.2.3 | UPP1 or UPP2 or UPP1 | -
Dihydrouracil Dehydrogenase (NADP) | NADP + Dihydrouracil ⇌ Hydrogen Ion + NADPH + Uracil | cytosol | 1.3.1.2 | DPYD | -
Thymidine Phosphorylase | Phosphate + Thymidine ⇌ Deoxyribose 1-phosphate + Thymine | cytosol | 2.4.2.2, 2.4.2.4 | TYMP | -
2-Deoxy-D-Ribose 1-Phosphate Phosphorylase | H2O + Deoxyribose 1-phosphate → Phosphate + Deoxyribose | cytosol | - | - | -
5'-Nucleotidase (UMP) | H2O + Uridine 5'-monophosphate → Phosphate + Uridine | cytosol | 3.1.3.5 | NT5E | -
5'-Nucleotidase (dTMP) | H2O + 5-Thymidylic acid → Phosphate + Thymidine | cytosol | 3.1.3.35, 3.1.3.5, 3.1.3.89 | NT5M | -
"Dihydropyrimidinase (5, 6-Dihydrouracil)" | H2O + Dihydrouracil → Hydrogen Ion + Ureidopropionic acid | cytosol | 3.5.2.2 | DPYS or DPYSL3 or DPYSL2 | -
B-Ureidopropionase | H2O + 2 Hydrogen Ion + Ureidopropionic acid → Ammonia + CO2 + beta-Alanine | cytosol | 3.5.1.6 | UPB1 | -
Deoxycytidine Deaminase | H2O + Hydrogen Ion + Deoxycytidine → Ammonia + Deoxyuridine | cytosol | 3.5.4.5 | CDA or AICDA | -
Dihydrothymin Dehydrogenase (NADP) | NADP + Dihydrothymine ⇌ Hydrogen Ion + NADPH + Thymine | cytosol | 1.3.1.2 | DPYD | -
"5, 6-Dihydrothymine:NAD+ Oxidoreductase" | Hydrogen Ion + NADH + Thymine → NAD + Dihydrothymine | cytosol | 1.3.1.1 | - | -
DCMP Deaminase | H2O + Hydrogen Ion + dCMP ⇌ Ammonia + dUMP | cytosol | 3.5.4.12 | DCTD | -
Cytidine Deaminase | H2O + Hydrogen Ion + Cytidine → Ammonia + Uridine | cytosol | 3.5.4.5 | CDA or AICDA | -
Pyrimidine-Nucleoside Phosphorylase (Uracil) | Phosphate + Uridine ⇌ Uracil + Ribose 1-phosphate | cytosol | 2.4.2.2, 2.4.2.3 | UPP1 or UPP2 or UPP1 | -
Thymidine Phosphorylase | Phosphate + Thymidine ⇌ Deoxyribose 1-phosphate + Thymine | cytosol | 2.4.2.2, 2.4.2.4 | TYMP | -
2-Deoxy-D-Ribose 1-Phosphate Phosphorylase | H2O + Deoxyribose 1-phosphate → Phosphate + Deoxyribose | cytosol | - | - | -
ATP:Deoxycitidine 5-Phosphotransferase | ATP + Deoxycytidine → Hydrogen Ion + ADP + dCMP | cytosol | 2.7.1.74 | DCK | -
Uridine Triphosphate Pyrophosphohydrolase (Pancreas) | H2O + Uridine triphosphate → Hydrogen Ion + Pyrophosphate + Uridine 5'-monophosphate | luP | - | ITPA | -
5'-Nucleotidase (UMP), Extracellular (Pancreas) | H2O + Uridine 5'-monophosphate → Phosphate + Uridine | luP | - | NT5E | -
"D-3-Amino-Isobutanoate:Pyruvate Aminotransferase, Mitochondrial" | Pyruvic acid + (R)-b-aminoisobutyric acid ⇌ 2-Methyl-3-oxopropanoic acid + L-Alanine | mitochondrion | 2.6.1.40 | AGXT2 | -
"Dihydropyrimidinase (5, 6-Dihydrouracil)" | H2O + Dihydrouracil → Hydrogen Ion + Ureidopropionic acid | cytosol | 3.5.2.2 | DPYS or DPYSL3 or DPYSL2 | -
B-Ureidopropionase | H2O + 2 Hydrogen Ion + Ureidopropionic acid → Ammonia + CO2 + beta-Alanine | cytosol | 3.5.1.6 | UPB1 | -
Beta-Ureidopropionase (D-3-Amino-Isobutanoate Forming) | H2O + 2 Hydrogen Ion + Ureidoisobutyric acid → Ammonia + CO2 + (R)-b-aminoisobutyric acid | cytosol | - | UPB1 | -
Cytidine Deaminase | H2O + Hydrogen Ion + Cytidine → Ammonia + Uridine | cytosol | 3.5.4.5 | CDA or AICDA | -
Pyrimidine-Nucleoside Phosphorylase (Uracil) | Phosphate + Uridine ⇌ Uracil + Ribose 1-phosphate | cytosol | 2.4.2.2, 2.4.2.3 | UPP1 or UPP2 or UPP1 | -
Dihydrouracil Dehydrogenase (NADP) | NADP + Dihydrouracil ⇌ Hydrogen Ion + NADPH + Uracil | cytosol | 1.3.1.2 | DPYD | -
Dihydrothymin Dehydrogenase (NADP) | NADP + Dihydrothymine ⇌ Hydrogen Ion + NADPH + Thymine | cytosol | 1.3.1.2 | DPYD | -
"5, 6-Dihydrothymine:NAD+ Oxidoreductase" | Hydrogen Ion + NADH + Thymine → NAD + Dihydrothymine | cytosol | 1.3.1.1 | - | -
Dihydropyrimidinase (Dihydrothymine) | H2O + Dihydrothymine → Hydrogen Ion + Ureidoisobutyric acid | cytosol | 3.5.2.2 | DPYS | -
Cytosine Deaminase | H2O + Hydrogen Ion + Cytosine → Ammonia + Uracil | cytosol | 3.5.4.1 | - | -
DCMP Deaminase | H2O + Hydrogen Ion + dCMP ⇌ Ammonia + dUMP | cytosol | 3.5.4.12 | DCTD | -
5'-Nucleotidase (dUMP) | H2O + dUMP → Phosphate + Deoxyuridine | cytosol | 3.1.3.5, 3.1.3.89 | NT5M | -
Thymidine Phosphorylase | Phosphate + Thymidine ⇌ Deoxyribose 1-phosphate + Thymine | cytosol | 2.4.2.2, 2.4.2.4 | TYMP | -
2-Deoxy-D-Ribose 1-Phosphate Phosphorylase | H2O + Deoxyribose 1-phosphate → Phosphate + Deoxyribose | cytosol | - | - | -
Uridine Triphosphate Pyrophosphohydrolase | H2O + Uridine triphosphate → Hydrogen Ion + Uridine 5'-monophosphate + Pyrophosphate | extracellular space | 3.6.1.8, 3.6.1.9 | ITPA | -
"5, 6-Dihydrouracil:NAD+ Oxidoreductase" | NAD + Dihydrouracil → Hydrogen Ion + NADH + Uracil | cytosol | 1.3.1.1 | - | -
"5, 6-Dihydrothymine:NAD+ Oxidoreductase" | Hydrogen Ion + NADH + Thymine → NAD + Dihydrothymine | mitochondrion | 1.3.1.1 | - | -
DUTP Diphosphatase | H2O + Deoxyuridine triphosphate → Hydrogen Ion + Pyrophosphate + dUMP | cytosol | 3.6.1.-, 3.6.1.23, 3.6.1.9 | DUT or ITPA | -
5'-Nucleotidase (UMP) | H2O + Uridine 5'-monophosphate → Phosphate + Uridine | cytosol | 3.1.3.5 | NT5E | -
5'-Nucleotidase (CMP) | H2O + Cytidine monophosphate → Phosphate + Cytidine | cytosol | 3.1.3.5, 3.1.3.91 | NT5E or NT5C | -
5'-Nucleotidase (dTMP) | H2O + 5-Thymidylic acid → Phosphate + Thymidine | cytosol | 3.1.3.35, 3.1.3.5, 3.1.3.89 | NT5M | -
"Dihydropyrimidinase (5, 6-Dihydrouracil)" | H2O + Dihydrouracil → Hydrogen Ion + Ureidopropionic acid | cytosol | 3.5.2.2 | DPYS or DPYSL3 or DPYSL2 | -
Dihydrouracil Dehydrogenase (NADP) | NADP + Dihydrouracil ⇌ Hydrogen Ion + NADPH + Uracil | cytosol | 1.3.1.2 | DPYD | -
Dihydrothymin Dehydrogenase (NADP) | NADP + Dihydrothymine ⇌ Hydrogen Ion + NADPH + Thymine | cytosol | 1.3.1.2 | DPYD | -
"5, 6-Dihydrothymine:NAD+ Oxidoreductase" | Hydrogen Ion + NADH + Thymine → NAD + Dihydrothymine | cytosol | 1.3.1.1 | - | -
DCMP Deaminase | H2O + Hydrogen Ion + dCMP ⇌ Ammonia + dUMP | cytosol | 3.5.4.12 | DCTD | -
5'-Nucleotidase (dUMP) | H2O + dUMP → Phosphate + Deoxyuridine | cytosol | 3.1.3.5, 3.1.3.89 | NT5M | -
Thymidine Phosphorylase | Phosphate + Thymidine ⇌ Deoxyribose 1-phosphate + Thymine | cytosol | 2.4.2.2, 2.4.2.4 | TYMP | -
Pyrimidine-Nucleoside Phosphorylase (Uracil) | Phosphate + Uridine ⇌ Uracil + Ribose 1-phosphate | cytosol | 2.4.2.2, 2.4.2.3 | UPP1 or UPP2 or UPP1 | -
"5, 6-Dihydrouracil:NAD+ Oxidoreductase" | NAD + Dihydrouracil → Hydrogen Ion + NADH + Uracil | cytosol | 1.3.1.1 | - | -
ATP:Deoxycitidine 5-Phosphotransferase | ATP + Deoxycytidine → Hydrogen Ion + ADP + dCMP | cytosol | 2.7.1.74 | DCK | -
"Dihydropyrimidinase (5, 6-Dihydrouracil)" | H2O + Dihydrouracil → Hydrogen Ion + Ureidopropionic acid | cytosol | 3.5.2.2 | DPYS or DPYSL3 or DPYSL2 | -
B-Ureidopropionase | H2O + 2 Hydrogen Ion + Ureidopropionic acid → Ammonia + CO2 + beta-Alanine | cytosol | 3.5.1.6 | UPB1 | -
Dihydrouracil Dehydrogenase (NADP) | NADP + Dihydrouracil ⇌ Hydrogen Ion + NADPH + Uracil | cytosol | 1.3.1.2 | DPYD | -
Cytosine Deaminase | H2O + Hydrogen Ion + Cytosine → Ammonia + Uracil | cytosol | 3.5.4.1 | - | -
Pyrimidine-Nucleoside Phosphorylase (Uracil) | Phosphate + Uridine ⇌ Uracil + Ribose 1-phosphate | cytosol | 2.4.2.2, 2.4.2.3 | UPP1 or UPP2 or UPP1 | -
DCMP Deaminase | H2O + Hydrogen Ion + dCMP ⇌ Ammonia + dUMP | cytosol | 3.5.4.12 | DCTD | -
Dihydrothymin Dehydrogenase (NADP) | NADP + Dihydrothymine ⇌ Hydrogen Ion + NADPH + Thymine | cytosol | 1.3.1.2 | DPYD | -
Thymidine Phosphorylase | Phosphate + Thymidine ⇌ Deoxyribose 1-phosphate + Thymine | cytosol | 2.4.2.2, 2.4.2.4 | TYMP | -
"Dihydropyrimidinase (5, 6-Dihydrouracil)" | H2O + Dihydrouracil → Hydrogen Ion + Ureidopropionic acid | cytosol | 3.5.2.2 | DPYS or DPYSL3 or DPYSL2 | -
B-Ureidopropionase | H2O + 2 Hydrogen Ion + Ureidopropionic acid → Ammonia + CO2 + beta-Alanine | cytosol | 3.5.1.6 | UPB1 | -
Dihydrouracil Dehydrogenase (NADP) | NADP + Dihydrouracil ⇌ Hydrogen Ion + NADPH + Uracil | cytosol | 1.3.1.2 | DPYD | -
DCMP Deaminase | H2O + Hydrogen Ion + dCMP ⇌ Ammonia + dUMP | cytosol | 3.5.4.12 | DCTD | -
Pyrimidine-Nucleoside Phosphorylase (Uracil) | Phosphate + Uridine ⇌ Uracil + Ribose 1-phosphate | cytosol | 2.4.2.2, 2.4.2.3 | UPP1 or UPP2 or UPP1 | -
5'-Nucleotidase (dTMP) | H2O + 5-Thymidylic acid → Phosphate + Thymidine | cytosol | 3.1.3.35, 3.1.3.5, 3.1.3.89 | NT5M | -
Thymidine Phosphorylase | Phosphate + Thymidine ⇌ Deoxyribose 1-phosphate + Thymine | cytosol | 2.4.2.2, 2.4.2.4 | TYMP | -
"D-3-Amino-Isobutanoate:Pyruvate Aminotransferase, Mitochondrial" | Pyruvic acid + (R)-b-aminoisobutyric acid ⇌ 2-Methyl-3-oxopropanoic acid + L-Alanine | mitochondrion | 2.6.1.40 | AGXT2 | -
(R)-3-Amino-2-Methylpropanoate:2-Oxoglutarate Aminotransferase | Oxoglutaric acid + (R)-b-aminoisobutyric acid ⇌ 2-Methyl-3-oxopropanoic acid + L-Glutamic acid | mitochondrion | - | ABAT | -
"Dihydropyrimidinase (5, 6-Dihydrouracil)" | H2O + Dihydrouracil → Hydrogen Ion + Ureidopropionic acid | cytosol | 3.5.2.2 | DPYS or DPYSL3 or DPYSL2 | -
B-Ureidopropionase | H2O + 2 Hydrogen Ion + Ureidopropionic acid → Ammonia + CO2 + beta-Alanine | cytosol | 3.5.1.6 | UPB1 | -
Dihydrouracil Dehydrogenase (NADP) | NADP + Dihydrouracil ⇌ Hydrogen Ion + NADPH + Uracil | cytosol | 1.3.1.2 | DPYD | -
Dihydrothymin Dehydrogenase (NADP) | NADP + Dihydrothymine ⇌ Hydrogen Ion + NADPH + Thymine | cytosol | 1.3.1.2 | DPYD | -
"5, 6-Dihydrothymine:NAD+ Oxidoreductase" | Hydrogen Ion + NADH + Thymine → NAD + Dihydrothymine | cytosol | 1.3.1.1 | - | -
Cytosine Deaminase | H2O + Hydrogen Ion + Cytosine → Ammonia + Uracil | cytosol | 3.5.4.1 | - | -
DCMP Deaminase | H2O + Hydrogen Ion + dCMP ⇌ Ammonia + dUMP | cytosol | 3.5.4.12 | DCTD | -
Thymidine Phosphorylase | Phosphate + Thymidine ⇌ Deoxyribose 1-phosphate + Thymine | cytosol | 2.4.2.2, 2.4.2.4 | TYMP | -
2-Deoxyguanosine 5-Triphosphate Pyrophosphohydrolase | H2O + dGTP ⇌ Hydrogen Ion + 2'-Deoxyguanosine 5'-monophosphate + Pyrophosphate | extracellular space | 3.6.1.-, 3.6.1.19, 3.6.1.9 | ITPA | -
5'-Nucleotidase (UMP) | H2O + Uridine 5'-monophosphate → Phosphate + Uridine | cytosol | 3.1.3.5 | NT5E | -
"Dihydropyrimidinase (5, 6-Dihydrouracil)" | H2O + Dihydrouracil → Hydrogen Ion + Ureidopropionic acid | cytosol | 3.5.2.2 | DPYS or DPYSL3 or DPYSL2 | -
B-Ureidopropionase | H2O + 2 Hydrogen Ion + Ureidopropionic acid → Ammonia + CO2 + beta-Alanine | cytosol | 3.5.1.6 | UPB1 | -
Dihydrouracil Dehydrogenase (NADP) | NADP + Dihydrouracil ⇌ Hydrogen Ion + NADPH + Uracil | cytosol | 1.3.1.2 | DPYD | -
DCMP Deaminase | H2O + Hydrogen Ion + dCMP ⇌ Ammonia + dUMP | cytosol | 3.5.4.12 | DCTD | -
Pyrimidine-Nucleoside Phosphorylase (Uracil) | Phosphate + Uridine ⇌ Uracil + Ribose 1-phosphate | cytosol | 2.4.2.2, 2.4.2.3 | UPP1 or UPP2 or UPP1 | -
2-Deoxyguanosine 5-Triphosphate Pyrophosphohydrolase | H2O + dGTP ⇌ Hydrogen Ion + 2'-Deoxyguanosine 5'-monophosphate + Pyrophosphate | extracellular space | 3.6.1.-, 3.6.1.19, 3.6.1.9 | ITPA | -
5'-Nucleotidase (dTMP) | H2O + 5-Thymidylic acid → Phosphate + Thymidine | cytosol | 3.1.3.35, 3.1.3.5, 3.1.3.89 | NT5M | -
Thymidine Phosphorylase | Phosphate + Thymidine ⇌ Deoxyribose 1-phosphate + Thymine | cytosol | 2.4.2.2, 2.4.2.4 | TYMP | -
"Dihydropyrimidinase (5, 6-Dihydrouracil)" | H2O + Dihydrouracil → Hydrogen Ion + Ureidopropionic acid | cytosol | 3.5.2.2 | DPYS or DPYSL3 or DPYSL2 | -
DCMP Deaminase | H2O + Hydrogen Ion + dCMP ⇌ Ammonia + dUMP | cytosol | 3.5.4.12 | DCTD | -
CDP Diphosphohydrolase | H2O + CDP ⇌ Hydrogen Ion + Phosphate + Cytidine monophosphate | extracellular space | 3.6.1.5, 3.6.1.6 | ENTPD1 or ENTPD3 or ENTPD8 | -
DTDP Diphosphohydrolase | H2O + dTDP ⇌ Hydrogen Ion + Phosphate + 5-Thymidylic acid | extracellular space | 3.6.1.-, 3.6.1.5 | ENTPD1 or ENTPD3 or ENTPD8 | -
DTTP Nucleotidohydrolase | H2O + Thymidine 5'-triphosphate ⇌ Hydrogen Ion + Phosphate + dTDP | extracellular space | 3.6.1.39, 3.6.1.5 | ENTPD1 or ENTPD3 or ENTPD8 | -
5'-Nucleotidase (dTMP) | H2O + 5-Thymidylic acid → Phosphate + Thymidine | cytosol | 3.1.3.35, 3.1.3.5, 3.1.3.89 | NT5M | -
2-Deoxy-D-Ribose 1-Phosphate Phosphorylase | H2O + Deoxyribose 1-phosphate → Phosphate + Deoxyribose | cytosol | - | - | -
"Dihydropyrimidinase (5, 6-Dihydrouracil)" | H2O + Dihydrouracil → Hydrogen Ion + Ureidopropionic acid | cytosol | 3.5.2.2 | DPYS or DPYSL3 or DPYSL2 | -
Dihydrothymin Dehydrogenase (NADP) | NADP + Dihydrothymine ⇌ Hydrogen Ion + NADPH + Thymine | cytosol | 1.3.1.2 | DPYD | -